L_lactis_310 (DriesClose/Validation-PaRMMoSaHN): type IV lipoteichoic acid biosynthesis (S. pneumoniae)
Organism: an organism or community that the file does not name
3 reactions and 1 gene.

1. ATP:choline phosphotransferase, EC 2.7.1.32
   ATP + Choline → H+ + ADP + Phosphocholine  (cytosol)
   Genes: MAHDIM_04490

2. CTP:choline-phosphate cytidylyltransferase, EC 2.7.7.15
   CTP + Phosphocholine ⇌ PPi + CDPcholine  (cytosol)

3. CTP:choline-phosphate cytidylyltransferase, EC 2.7.7.15
   CTP + 2-Trimethylaminoethylphosphonate ⇌ PPi + CMP-2-trimethylaminoethylphosphonate  (cytosol)